Cardiolipin Biosynthesis CL(14:1(9Z)/18:2(9Z,12Z)/20:4(8Z,11Z,14Z,17Z)/22:0) (SMP0097575, PW098598)

Organism: Drosophila melanogaster
Category: Metabolite Pathway / Metabolic

Summary:
Cardiolipin (CL) is an important component of the inner mitochondrial membrane where it constitutes about 20% of the total lipid composition. It is essential for the optimal function of numerous enzymes that are involved in mitochondrial energy metabolism (Wikipedia). Cardiolipin biosynthesis occurs mainly in the mitochondria, but there also exists an alternative synthesis route for CDP-diacylglycerol that takes place in the endoplasmic reticulum. This second route may supplement this pathway. All membrane-localized enzymes are coloured dark green in the image. First, dihydroxyacetone phosphate (or glycerone phosphate) from glycolysis is used by the cytosolic enzyme glycerol-3-phosphate dehydrogenase [NAD(+)] to synthesize sn-glycerol 3-phosphate. Second, the mitochondrial outer membrane enzyme glycerol-3-phosphate acyltransferase esterifies an acyl-group to the sn-1 position of sn-glycerol 3-phosphate to form 1-acyl-sn-glycerol 3-phosphate (lysophosphatidic acid or LPA). Third, the enzyme 1-acyl-sn-glycerol-3-phosphate acyltransferase converts LPA into phosphatidic acid (PA or 1,2-diacyl-sn-glycerol 3-phosphate) by esterifying an acyl-group to the sn-2 position of the glycerol backbone. PA is then transferred to the inner mitochondrial membrane to continue cardiolipin synthesis. Fourth, magnesium-dependent phosphatidate cytidylyltransferase catalyzes the conversion of PA into CDP-diacylglycerol. Fifth, CDP-diacylglycerol--glycerol-3-phosphate 3-phosphatidyltransferase synthesizes phosphatidylglycerophosphate (PGP). Sixth, phosphatidylglycerophosphatase and protein-tyrosine phosphatase dephosphorylates PGP to form phosphatidylglycerol (PG). Last, cardiolipin synthase catalyzes the synthesis of cardiolipin by transferring a phosphatidyl group from a second CDP-diacylglycerol to PG. It requires a divalent metal cation cofactor.

Proteins:
Phosphatidate cytidylyltransferase (CdsA-RA, B6IDT4); BcDNA.GH07066 (mino, Q9Y137); 1-acyl-sn-glycerol-3-phosphate acyltransferase (Agpat1, Q9VYJ4); Glycerol-3-phosphate dehydrogenase [NAD(+)], cytoplasmic (Gpdh, Q9VML0); CDP-diacylglycerol--glycerol-3-phosphate 3-phosphatidyltransferase (PL D, Q9VE36); Phosphatidylglycerophosphatase and protein-tyrosine phosphatase 1 (PTPMT1, Q9VCI6); Probable cardiolipin synthase (CMP-forming) (CLS, Q9VBN4)

Metabolites:
CDP-DG(14:1(9Z)/18:2(9Z,12Z)); CDP-DG(20:4(8Z,11Z,14Z,17Z)/22:0); CL(14:1(9Z)/18:2(9Z,12Z)/20:4(8Z,11Z,14Z,17Z)/22:0); Coenzyme A; Cytidine monophosphate; Cytidine triphosphate; Dihydroxyacetone phosphate; Glycerol 3-phosphate; Hydrogen Ion; LPA(14:1(9Z)/0:0); Linoleoyl-CoA; Myristoleoyl-CoA; NAD; NADH; PA(14:1(9Z)/18:2(9Z,12Z)); PG(14:1(9Z)/18:2(9Z,12Z)); PGP(14:1(9Z)/18:2(9Z,12Z)); Phosphate; Pyrophosphate; Water

Reactions and transport:
1. NADH + Dihydroxyacetone phosphate + Hydrogen Ion => NAD + Glycerol 3-phosphate; catalysed by Glycerol-3-phosphate dehydrogenase [NAD(+)], cytoplasmic (Gpdh)
2. Myristoleoyl-CoA + Glycerol 3-phosphate => Coenzyme A + LPA(14:1(9Z)/0:0); catalysed by BcDNA.GH07066 (mino)
3. Linoleoyl-CoA + LPA(14:1(9Z)/0:0) => Coenzyme A + PA(14:1(9Z)/18:2(9Z,12Z)); catalysed by 1-acyl-sn-glycerol-3-phosphate acyltransferase (Agpat1)
4. Transport: PA(14:1(9Z)/18:2(9Z,12Z)) [Mitochondrial Outer Membrane] => PA(14:1(9Z)/18:2(9Z,12Z)) [Mitochondrial Inner Membrane]
5. Cytidine triphosphate + PA(14:1(9Z)/18:2(9Z,12Z)) => CDP-DG(14:1(9Z)/18:2(9Z,12Z)) + Pyrophosphate; catalysed by Phosphatidate cytidylyltransferase (CdsA-RA); EC 2.7.7.41
6. CDP-DG(14:1(9Z)/18:2(9Z,12Z)) + Glycerol 3-phosphate => Cytidine monophosphate + PGP(14:1(9Z)/18:2(9Z,12Z)); catalysed by CDP-diacylglycerol--glycerol-3-phosphate 3-phosphatidyltransferase (PL D); EC 2.7.8.5
7. Water + PGP(14:1(9Z)/18:2(9Z,12Z)) => PG(14:1(9Z)/18:2(9Z,12Z)) + Phosphate; catalysed by Phosphatidylglycerophosphatase and protein-tyrosine phosphatase 1 (PTPMT1)
8. CDP-DG(20:4(8Z,11Z,14Z,17Z)/22:0) + PG(14:1(9Z)/18:2(9Z,12Z)) => Cytidine monophosphate + CL(14:1(9Z)/18:2(9Z,12Z)/20:4(8Z,11Z,14Z,17Z)/22:0); catalysed by Probable cardiolipin synthase (CMP-forming) (CLS)

Linked pathways:
Glycolysis via Dihydroxyacetone phosphate

References:
PMID 21676256, PMID 22409430, PMID 21985965, PMID 10731132, PMID 12537568, PMID 12537572